Lactobacillus rhamnosus strain Lr044 (Tjmoutinho/Lactobacillus): Tryptophan metabolism
Organism: Lacticaseibacillus rhamnosus
4 reactions and 3 genes.
The model file names no subsystems; reactions are grouped by the subsystem or pathway that their identifiers have in BiGG, VMH, KEGG or MetaCyc, so a group may be only a fragment of its pathway.

reaction | equation | compartment | EC | gene rule | PMID
rxn03366_c: rxn03366 | H2O + NADP + 5-(2'-Formylethyl)-4,6-dihydroxypicolinate <-> NADPH + 2 H+ + 5-(2'-Carboxyethyl)-4,6-dihydroxypicolinate | cytosol | 1.2.1.- | 47715__SBML_DOTbSBML_DOT__peg_._2554 | -
rxn03365_c: rxn03365 | H2O + NAD + 5-(2'-Formylethyl)-4,6-dihydroxypicolinate <-> NADH + 2 H+ + 5-(2'-Carboxyethyl)-4,6-dihydroxypicolinate | cytosol | 1.2.1.- | 47715__SBML_DOTbSBML_DOT__peg_._2554 | -
rxn01418_c: 2-oxoadipate dehydrogenase complex | NAD + CoA + H+ + 2-Oxoadipate <-> NADH + CO2 + Glutaryl-CoA | cytosol | 1.2.4.2, 1.8.1.4, 2.3.1.61 | 47715__SBML_DOTbSBML_DOT__peg_._3149 | -
rxn02222_c: Indole-3-acetamide amidohydrolase | H2O + Indole-3-acetamide -> NH3 + Indoleacetate | cytosol | 3.5.1.4 | 47715__SBML_DOTbSBML_DOT__peg_._3283 | -